Pathway: Nitrogen metabolism - Burkholderia cenocepacia HI2424
KEGG pathway bch00910
Organism: Burkholderia cenocepacia HI2424 (Prokaryotes > Bacteria > Betaproteobacteria > Burkholderia)
Genes are placed on KEGG's reference pathway by orthology. The organism may not use every step.
Class: Metabolism > Energy metabolism

The biological process of the nitrogen cycle is a complex interplay among different microorganisms catalyzing different reactions, where nitrogen is found in various oxidation states ranging from +5 in nitrate to -3 in ammonia. The core nitrogen cycle involves four reduction pathways and two oxidation pathways. Nitrogen fixation is the process of reducing atmospheric molecular nitrogen to ammonia, a biologically useful reduced form incorporated into amino acids and other vital compounds. The ability of fixing atmospheric nitrogen by the nitrogenase enzyme complex is present in restricted prokaryotes (diazotrophs). The other reduction pathways are assimilatory nitrate reduction and dissimilatory nitrate reduction both for conversion to ammonia, and denitrification. Denitrification is a respiration in which nitrate or nitrite is reduced as a terminal electron acceptor under low oxygen or anoxic conditions, producing gaseous nitrogen compounds (N2, NO and N2O) to the atmosphere. The two oxidation pathways are nitrification and anaerobic ammonium oxidation (anammox). Nitrification is the oxidation of ammonia (NH3) with oxygen into nitrite followed by the oxidation of nitrite into nitrate. The first step is performed by ammonia-oxidizing microorganisms (e.g., Nitrosomonas and Nitrosococcus) and the second step by nitrite-oxidizing microorganisms (e.g., Nitrobacter). Anammox is a biochemical process of oxidizing ammonium (NH4+) into dinitrogen gas (N2) using nitrite as an electron acceptor. It occurs in the anammoxosome, a membrane bound compartment inside the cytoplasm, of anammox bacteria (e.g., Planctomycetes).

## Reactions
  Nitrite => Ammonia. Ammonia + 3 NAD+ + 2 H2O <=> Nitrite + 3 NADH + 3 H+ (R00787, EC 1.7.1.15). Catalysed by nitrite reductase (NADH) large subunit: Bcen2424_4506; nitrite reductase (NADH) small subunit: Bcen2424_4505.
  L-Glutamate <=> Ammonia. L-Glutamate + NAD+ + H2O <=> 2-Oxoglutarate + Ammonia + NADH + H+ (R00243, EC 1.4.1.2, 1.4.1.3). Catalysed by glutamate dehydrogenase (NAD(P)+): Bcen2424_0668; glutamate dehydrogenase: Bcen2424_4683.
  L-Glutamate <=> Ammonia. L-Glutamate + NADP+ + H2O <=> 2-Oxoglutarate + Ammonia + NADPH + H+ (R00248, EC 1.4.1.3). Catalysed by glutamate dehydrogenase (NAD(P)+): Bcen2424_0668.
  2-Nitropropane => Nitrite. Ethylnitronate + Oxygen + Reduced FMN <=> Acetaldehyde + Nitrite + FMN + H2O (R00025, EC 1.13.12.16). Catalysed by nitronate monooxygenase: Bcen2424_0277, Bcen2424_4912, Bcen2424_1757, Bcen2424_2965.
  Formamide => Ammonia + Formate. Formamide + H2O <=> Formate + Ammonia (R00524, EC 3.5.1.49). Catalysed by formamidase: Bcen2424_4631.
  Nitrile => Ammonia. Nitrile + 2 H2O <=> Carboxylate + Ammonia (R00540, EC 3.5.5.1). Catalysed by nitrilase: Bcen2424_0704.

## Other genes on the map
  Bcen2424_4507: major facilitator superfamily MFS_1 [K02575]
